# Monobactam biosynthesis - Bifidobacterium longum subsp. longum JDM301
KEGG pathway bll00261
Organism: Bifidobacterium longum subsp. longum JDM301 (Prokaryotes > Bacteria > Actinomycetota > Bifidobacterium)
Derived from the reference map by orthology, which does not show that the pathway is active here.
Class: Metabolism > Biosynthesis of other secondary metabolites

Reactions
  L-Aspartate => 4-Phospho-L-aspartate. ATP + L-Aspartate <=> ADP + 4-Phospho-L-aspartate (R00480, EC 2.7.2.4). Catalysed by aspartate kinase: BLJ_0147.
  Pyruvate + L-Aspartate 4-semialdehyde => (2S,4S)-4-Hydroxy-2,3,4,5-tetrahydrodipicolinate. L-Aspartate 4-semialdehyde + Pyruvate <=> (2S,4S)-4-Hydroxy-2,3,4,5-tetrahydrodipicolinate + H2O (R10147, EC 4.3.3.7). Catalysed by 4-hydroxy-tetrahydrodipicolinate synthase: BLJ_0490.
  (2S,4S)-4-Hydroxy-2,3,4,5-tetrahydrodipicolinate => 2,3,4,5-Tetrahydrodipicolinate. 2,3,4,5-Tetrahydrodipicolinate + NAD+ + H2O <=> (2S,4S)-4-Hydroxy-2,3,4,5-tetrahydrodipicolinate + NADH + H+ (R04198, EC 1.17.1.8). Catalysed by 4-hydroxy-tetrahydrodipicolinate reductase: BLJ_0489.
  (2S,4S)-4-Hydroxy-2,3,4,5-tetrahydrodipicolinate => 2,3,4,5-Tetrahydrodipicolinate. 2,3,4,5-Tetrahydrodipicolinate + NADP+ + H2O <=> (2S,4S)-4-Hydroxy-2,3,4,5-tetrahydrodipicolinate + NADPH + H+ (R04199, EC 1.17.1.8). Catalysed by 4-hydroxy-tetrahydrodipicolinate reductase: BLJ_0489.

Other genes on the map
  BLJ_0149: aspartate-semialdehyde dehydrogenase [K00133; EC 1.2.1.11]
